4 hydroxyphenylacetate catabolism in Ramlibacter tataouinensis TTB310
Subsystem of EMBL GEMs Ramlibacter tataouinensis TTB310, a genome-scale metabolic model of Ramlibacter tataouinensis TTB310. It holds 6 reactions and 8 genes.
The model file names no subsystems; reactions are grouped by the subsystem or pathway that their identifiers have in BiGG, VMH, KEGG or MetaCyc, so a group may be only a fragment of its pathway.

1. 3 4 dihydroxyphenylacetate 2 3 dioxygenase (DHPDO), EC 1.13.11.15
   O2 + 3-4-Dihydroxyphenylacetate → H+ + 2-Hydroxy-5-carboxymethylmuconate-Semialdehyde  (cytosol)
   Genes: WP_013899476.1

2. 4 carboxy 2 hydroxymuconate 6 semialdehyde dehydrogenase (CMCMSAD), EC 1.2.1.60
   H2O + NAD+ + 2-Hydroxy-5-carboxymethylmuconate-Semialdehyde → 2 H+ + NADH + 5-Carboxymethyl-2-hydroxymuconate  (cytosol)
   Genes: WP_013899477.1

3. 5 carboxymethyl 2 hydroxymuconate delta isomerase (CMHMI), EC 5.3.3.10
   5-Carboxymethyl-2-hydroxymuconate → 5-Carboxy-2-oxohept-3-enedioate  (cytosol)
   Genes: WP_013899475.1

4. 5 carboxy 2 oxohept 3 enedioate decarboxylation (OPTCCL)
   H+ + 5-Carboxy-2-oxohept-3-enedioate → CO2 + 2-Hydroxyhepta-2-4-dienedioate  (cytosol)
   Genes: WP_013899478.1 or WP_013899479.1 or WP_013902821.1

5. 2hh24dd hydratase (2HH24DDH)
   H2O + 2-Hydroxyhepta-2-4-dienedioate → 4-Hydroxy-2-ketopimelate  (cytosol)
   Genes: WP_013899474.1

6. 4h2kpi Lyase (4H2KPILY), EC 4.1.2.52
   4-Hydroxy-2-ketopimelate → Pyruvate + Succinic semialdehyde  (cytosol)
   Genes: WP_013899473.1

Genes: WP_013899474.1, WP_013899473.1, WP_013899477.1, WP_013899475.1, WP_013899476.1, WP_013899478.1, WP_013899479.1, WP_013902821.1